Brevundimonas-naejangsanensis (paromita98/RECONSTRUCTION-OF-GENOME-SCALE-METABOLIC-MODEL): PWY1
Organism: Brevundimonas naejangsanensis
4 reactions and 6 genes.

reaction | equation | compartment | EC | gene rule | PMID
Ferrocytochrome-c:oxygen oxidoreductase | 4 H+ + O2 + 4 Cytochrome c2+ → 2 H2O + 4 Cytochrome c3+ | cytosol | 1.9.3.1 | NZ_CP032707_1_1686978_1687805 and (NZ_CP032707_1_1687997_1689613 or NZ_CP032707_1_1984927_1986924) and NZ_CP032707_1_1691539_1692351 | -
Ferrocytochrome c2:oxygen oxidoreductase | 8 H+ [cytosol] + O2 [cytosol] + 4 Ferrocytochrome c2 [cytosol] → 2 H2O [cytosol] + 4 H+ [extracellular space] + 4 Ferricytochrome c2 [cytosol] | several | 1.9.3.1 | NZ_CP032707_1_1686978_1687805 and (NZ_CP032707_1_1688006_1689613 or NZ_CP032707_1_1984927_1986924) and NZ_CP032707_1_1987031_1987582 | -
cytochrome-c oxidase (H+/e- = 2) | 6 H+ [cytosol] + 0.5 O2 [cytosol] + 2 Cytochrome c2+ [cytosol] → H2O [cytosol] + 2 Cytochrome c3+ [cytosol] + 4 H+ [extracellular space] | several | 1.9.3.1 | NZ_CP032707_1_1686978_1687805 and (NZ_CP032707_1_1688006_1689613 or NZ_CP032707_1_1984927_1986924) and NZ_CP032707_1_1987031_1987582 | -
cytochrome-c oxidase (2 protons translocated) | 4 H+ [cytosol] + 0.5 O2 [cytosol] + 2 Cytochrome c2+ [cytosol] → H2O [cytosol] + 2 Cytochrome c3+ [cytosol] + 2 H+ [extracellular space] | several | 1.9.3.1 | NZ_CP032707_1_1686978_1687805 and (NZ_CP032707_1_1688006_1689613 or NZ_CP032707_1_1984927_1986924) and NZ_CP032707_1_1987031_1987582 | -

Genes: NZ_CP032707_1_1686978_1687805, NZ_CP032707_1_1687997_1689613, NZ_CP032707_1_1984927_1986924, NZ_CP032707_1_1691539_1692351, NZ_CP032707_1_1688006_1689613, NZ_CP032707_1_1987031_1987582